One subsystem of SRR9220051.asm1 (Gibbons-Lab/2021_microbiome_course_data), a genome-scale metabolic model of an organism or community that the file does not name: 164 reactions and 188 genes.
The model file names no subsystems; reactions are grouped by the subsystem or pathway that their identifiers have in BiGG, VMH, KEGG or MetaCyc, so a group may be only a fragment of its pathway.

1. P-aminobenzoyl-glutamate hydrolase
   4-aminobenzoyl-glutamate + H2O <=> 4-Aminobenzoate + L-Glutamate  (cytosol)
   Genes: k141_260_80 and k141_260_81

2. Dihydropteroate synthase, EC 2.5.1.15
   4-Aminobenzoate + 6-hydroxymethyl-dihydropterin pyrophosphate => Dihydropteroate + Diphosphate  (cytosol)
   Genes: k141_77_46
   Rhea 19949, 19950; KEGG R03067; MetaNetX MNXR140085

3. Dihydrofolate synthase, EC 6.3.2.12, 6.3.2.17
   ATP + Dihydropteroate + L-Glutamate => ADP + 7,8-Dihydrofolate + H+ + Phosphate  (cytosol)
   Genes: k141_101_130
   Rhea 23584, 23585; KEGG R02237; MetaNetX MNXR140043

4. Dihydrofolate reductase, EC 1.5.1.3
   7,8-Dihydrofolate + H+ + NADPH <=> NADP+ + 5,6,7,8-Tetrahydrofolate  (cytosol)
   Genes: k141_133_6 or k141_272_47 or k141_274_63 or k141_276_22 or k141_77_46
   Rhea 15009, 15010; KEGG R00939; MetaNetX MNXR97401

5. Gamma-glutamylcysteine synthetase, EC 6.3.2.2
   ATP + L-Cysteine + L-Glutamate => ADP + Gamma-L-Glutamyl-L-cysteine + H+ + Phosphate  (cytosol)
   Genes: k141_72_32
   Rhea 13285, 13286; KEGG R00894; MetaNetX MNXR100074

6. Glutathione synthetase, EC 6.3.2.3
   ATP + Gamma-L-Glutamyl-L-cysteine + Glycine => ADP + Reduced glutathione + H+ + Phosphate  (cytosol)
   Genes: k141_21_20
   Rhea 13557, 13558; KEGG R00497; MetaNetX MNXR100450

7. Formaldehyde glutathione ligase (spontaneous), EC 4.4.1.22
   Formaldehyde + Reduced glutathione <=> Hydroxymethylglutathione  (cytosol)
   Genes: none (spontaneous)
   Rhea 22488, 22489; KEGG R06982; MetaNetX MNXR99239

8. Formaldehyde dehydrogenase, EC 1.1.1.284
   Hydroxymethylglutathione + NAD+ <=> S-Formylglutathione + H+ + NADH  (cytosol)
   Genes: k141_238_15
   Rhea 19985, 19986; KEGG R06983; MetaNetX MNXR99237

9. S-Formylglutathione hydralase, EC 3.1.2.12
   S-Formylglutathione + H2O => Formate + Reduced glutathione + H+  (cytosol)
   Genes: k141_190_21 or k141_238_14
   Rhea 14961, 14962; KEGG R00527; MetaNetX MNXR104357

10. Glutathione oxidoreductase, EC 1.8.1.7
   Oxidized glutathione + H+ + NADPH <=> 2 Reduced glutathione + NADP+  (cytosol)
   Genes: k141_195_175 or k141_265_53 or k141_5_69 or (k141_195_175 and k141_222_41)
   Rhea 11740, 11741; KEGG R00115; MetaNetX MNXR100098

11. Glutamyl-tRNA synthetase, EC 6.1.1.17, 6.1.1.24
   ATP + L-Glutamate + TRNA (Glu) => AMP + L-Glutamyl-tRNA(Glu) + Diphosphate  (cytosol)
   Genes: k141_140_1 or k141_250_34
   KEGG R05578; MetaNetX MNXR100295

12. Glutamyl-tRNA reductase, EC 1.2.1.70
   L-Glutamyl-tRNA(Glu) + H+ + NADPH => L-Glutamate 1-semialdehyde + NADP+ + TRNA (Glu)  (cytosol)
   Genes: k141_90_7
   KEGG R04109; MetaNetX MNXR100294

13. Glutamate-1-semialdehyde aminotransferase, EC 5.4.3.8
   L-Glutamate 1-semialdehyde <=> 5-Amino-4-oxopentanoate  (cytosol)
   Genes: k141_33_21
   Rhea 14265, 14266; KEGG R02272; MetaNetX MNXR99850

14. Porphobilinogen synthase, EC 4.2.1.24
   2 5-Amino-4-oxopentanoate => 2 H2O + H+ + Porphobilinogen  (cytosol)
   Genes: k141_238_24
   Rhea 24064, 24065; KEGG R00036; MetaNetX MNXR103095

15. Hydroxymethylbilane synthase, EC 2.5.1.61, 4.3.1.8
   H2O + 4 Porphobilinogen => Hydroxymethylbilane + 4 Ammonium  (cytosol)
   Genes: k141_86_38
   Rhea 13185, 13186; KEGG R00084; MetaNetX MNXR100658

16. Uroporphyrinogen-III synthase, EC 4.2.1.75
   Hydroxymethylbilane => H2O + Uroporphyrinogen III  (cytosol)
   Genes: k141_195_31 or k141_86_37
   Rhea 18965, 18966; KEGG R03165; MetaNetX MNXR105139

17. Uroporphyrinogen methyltransferase, EC 2.1.1.107
   2 S-Adenosyl-L-methionine + Uroporphyrinogen III => 2 S-Adenosyl-L-homocysteine + Dihydrosirohydrochlorin + H+  (cytosol)
   Genes: k141_195_31 or k141_86_36
   Rhea 32459, 32460; KEGG R03194; MetaNetX MNXR105137

18. Sirohydrochlorin dehydrogenase (NAD), EC 1.3.1.76
   Dihydrosirohydrochlorin + NAD+ => H+ + NADH + Sirohydrochlorin  (cytosol)
   Genes: k141_195_31
   Rhea 15613, 15614; KEGG R03947; MetaNetX MNXR104373

19. Sirohydrochlorin ferrochelatase, EC 4.99.1.4
   Fe2+ + Sirohydrochlorin => 3 H+ + Siroheme  (cytosol)
   Genes: k141_195_31
   Rhea 24360, 24361; KEGG R02864; MetaNetX MNXR104375

20. Uroporphyrinogen decarboxylase (uroporphyrinogen III), EC 4.1.1.37
   4 H+ + Uroporphyrinogen III => 4 CO2 + Coproporphyrinogen III  (cytosol)
   Genes: k141_149_18
   Rhea 19865, 19866; KEGG R03197; MetaNetX MNXR105140

21. Coproporphyrinogen oxidase (O2 required), EC 1.3.3.3
   Coproporphyrinogen III + 2 H+ + O2 => 2 CO2 + 2 H2O + Protoporphyrinogen IX  (cytosol)
   Genes: k141_21_28 or k141_276_32 or (k141_198_33 and k141_21_28)
   Rhea 18257, 18258; KEGG R03220; MetaNetX MNXR96880

22. Protoporphyrinogen oxidase (aerobic), EC 1.3.3.4
   1.5 O2 + Protoporphyrinogen IX => 3 H2O + Protoporphyrin  (cytosol)
   Genes: k141_86_95 or k141_90_5
   MetaNetX MNXR103128

23. Ferrochelatase, EC 4.99.1.1
   Fe2+ + Protoporphyrin => 2 H+ + Protoheme  (cytosol)
   Genes: k141_209_116 or k141_252_5 or k141_276_27
   Rhea 22584, 22585; KEGG R00310; MetaNetX MNXR99471

24. Heme O synthase, EC 2.5.1.-
   Farnesyl diphosphate + H2O + Protoheme => Heme O C49H56FeN4O5 + Diphosphate  (cytosol)
   Genes: k141_208_16
   Rhea 28070, 28071; KEGG R07411; MetaNetX MNXR100596

25. Protoporphyrinogen oxidase (anaerobic), EC 1.3.3.4
   3 Fumarate + Protoporphyrinogen IX => Protoporphyrin + 3 Succinate  (cytosol)
   Genes: k141_86_95
   MetaNetX MNXR103130

26. Oxygen Independent coproporphyrinogen-III oxidase, EC 1.3.98.3, 1.3.99.22
   2 S-Adenosyl-L-methionine + Coproporphyrinogen III => 2 CO2 + 2 5'-Deoxyadenosine + 2 L-Methionine + Protoporphyrinogen IX  (cytosol)
   Genes: k141_198_33 or k141_21_28
   Rhea 15425, 15426; KEGG R06895; MetaNetX MNXR96881

27. 5'-deoxyadenosine nuclosidase
   5'-Deoxyadenosine + H2O => 5'-deoxyribose + Adenine  (cytosol)
   Genes: k141_33_26
   Rhea 29859, 29860; MetaNetX MNXR95069

28. O-Phospho-4-hydroxy-L-threonine:2-oxoglutarate aminotransferase, EC 2.6.1.52
   L-Glutamate + 2-Oxo-3-hydroxy-4-phosphobutanoate <=> 2-Oxoglutarate + O-Phospho-4-hydroxy-L-threonine  (cytosol)
   Genes: k141_52_2
   Rhea 16573, 16574; KEGG R05085; MetaNetX MNXR102169

29. 2-oxoglutarate decarboxylase, EC 4.1.1.71
   2-Oxoglutarate + H+ + Thiamine diphosphate => CO2 + Succinate semialdehyde-thiamin diphosphate anion  (cytosol)
   Genes: k141_101_80
   MetaNetX MNXR102244

30. 2-succinyl-6-hydroxy-2,4-cyclohexadiene 1-carboxylate synthase
   Isochorismate + Succinate semialdehyde-thiamin diphosphate anion => 2-Succinyl-6-hydroxy-2,4-cyclohexadiene-1-carboxylate + Pyruvate + Thiamine diphosphate  (cytosol)
   Genes: k141_101_80
   MetaNetX MNXR134497

31. O-succinylbenzoate-CoA synthase, EC 4.2.1.113
   2-Succinyl-6-hydroxy-2,4-cyclohexadiene-1-carboxylate => H2O + O-Succinylbenzoate  (cytosol)
   Genes: k141_101_41 or k141_101_77
   Rhea 10196, 10197; KEGG R04031; MetaNetX MNXR108605

32. O-succinylbenzoate-CoA ligase, EC 6.2.1.26
   ATP + CoA + O-Succinylbenzoate => AMP + Diphosphate + O-Succinylbenzoyl-CoA  (cytosol)
   Genes: k141_101_76 or k141_274_74
   Rhea 17009, 17010; KEGG R04030; MetaNetX MNXR104612

33. 1,4-dihydroxy-2-napthoyl-CoA synthase
   H+ + O-Succinylbenzoyl-CoA => 1,4-dihydroxy-2-napthoyl-CoA + H2O  (cytosol)
   Genes: k141_101_78
   MetaNetX MNXR97412

34. 1,4-dihydroxy-2-napthoyl-CoA thioesterase
   1,4-dihydroxy-2-napthoyl-CoA + H2O => CoA + 1,4-Dihydroxy-2-naphthoate + H+  (cytosol)
   Genes: k141_138_7 or k141_222_10
   MetaNetX MNXR97413

35. 1,4-dihydroxy-2-naphthoate octaprenyltransferase
   1,4-Dihydroxy-2-naphthoate + All-trans-Octaprenyl diphosphate => 2-Demethylmenaquinone 8 + CO2 + H+ + Diphosphate  (cytosol)
   Genes: k141_230_16
   MetaNetX MNXR97406

36. S-adenosylmethione:2-demethylmenaquinone methyltransferase
   2-Demethylmenaquinone 8 + S-Adenosyl-L-methionine => S-Adenosyl-L-homocysteine + H+ + Menaquinone 8  (cytosol)
   Genes: k141_86_80
   MetaNetX MNXR95823

37. L-aspartate oxidase
   L-Aspartate + Menaquinone 8 => H+ + Iminoaspartate + Menaquinol 8  (cytosol)
   Genes: k141_273_55
   Rhea 29191, 29192; MetaNetX MNXR96092

38. Quinolinate synthase, EC 2.5.1.72
   Dihydroxyacetone phosphate + Iminoaspartate => 2 H2O + Phosphate + Quinolinate  (cytosol)
   Genes: k141_100_1
   Rhea 25888, 25889; KEGG R04292; MetaNetX MNXR103400

39. Nicotinate-nucleotide diphosphorylase (carboxylating), EC 2.4.2.19
   2 H+ + 5-Phospho-alpha-D-ribose 1-diphosphate + Quinolinate => CO2 + Nicotinate D-ribonucleotide + Diphosphate  (cytosol)
   Genes: k141_274_5
   Rhea 12733, 12734; KEGG R03348; MetaNetX MNXR101980

40. 1,4-dihydroxy-2-naphthoate octaprenyltransferase, EC 2.5.1.74
   1,4-Dihydroxy-2-naphthoate + H+ + All-trans-Octaprenyl diphosphate => 2-Demethylmenaquinol 8 + CO2 + Diphosphate  (cytosol)
   Genes: k141_5_34 or k141_72_85
   Rhea 30099, 30100; MetaNetX MNXR97408

41. S-adenosylmethione:2-demthylmenaquinole methyltransferase (menaquinone 8), EC 2.1.1.163
   2-Demethylmenaquinol 8 + S-Adenosyl-L-methionine => S-Adenosyl-L-homocysteine + H+ + Menaquinol 8  (cytosol)
   Genes: k141_86_80
   Rhea 30063, 30064; MetaNetX MNXR95819

42. Naphthoate synthase, EC 4.1.3.36
   O-Succinylbenzoyl-CoA => CoA + 1,4-Dihydroxy-2-naphthoate  (cytosol)
   Genes: k141_101_78 or k141_274_75
   Rhea 15525, 15526; KEGG R04150; MetaNetX MNXR102012

43. 1-deoxy-D-xylulose 5-phosphate synthase, EC 2.2.1.7
   Glyceraldehyde 3-phosphate + H+ + Pyruvate => CO2 + 1-deoxy-D-xylulose 5-phosphate  (cytosol)
   Genes: k141_208_27
   Rhea 12605, 12606; KEGG R05636; MetaNetX MNXR97831

44. 1-deoxy-D-xylulose reductoisomerase, EC 1.1.1.267
   1-deoxy-D-xylulose 5-phosphate + H+ + NADPH => 2-C-methyl-D-erythritol 4-phosphate + NADP+  (cytosol)
   Genes: k141_33_38
   Rhea 13717, 13718; KEGG R05688; MetaNetX MNXR97830

45. 2-C-methyl-D-erythritol 4-phosphate cytidylyltransferase, EC 2.7.7.60
   2-C-methyl-D-erythritol 4-phosphate + CTP + H+ => 4-(cytidine 5'-diphospho)-2-C-methyl-D-erythritol + Diphosphate  (cytosol)
   Genes: k141_72_92 or k141_72_93
   Rhea 13429, 13430; KEGG R05633; MetaNetX MNXR96807

46. 4-(cytidine 5'-diphospho)-2-C-methyl-D-erythritol kinase, EC 2.7.1.148
   4-(cytidine 5'-diphospho)-2-C-methyl-D-erythritol + ATP => 2-phospho-4-(cytidine 5'-diphospho)-2-C-methyl-D-erythritol + ADP + H+  (cytosol)
   Genes: k141_90_9
   Rhea 18437, 18438; KEGG R05634; MetaNetX MNXR96558

47. 2-C-methyl-D-erythritol 2,4-cyclodiphosphate synthase, EC 4.6.1.12
   2-phospho-4-(cytidine 5'-diphospho)-2-C-methyl-D-erythritol => 2-C-methyl-D-erythritol 2,4-cyclodiphosphate + CMP  (cytosol)
   Genes: k141_72_92
   Rhea 23864, 23865; KEGG R05637; MetaNetX MNXR101424

48. 2C-methyl-D-erythritol 2,4 cyclodiphosphate dehydratase
   2-C-methyl-D-erythritol 2,4-cyclodiphosphate + NADH => 1-hydroxy-2-methyl-2-(E)-butenyl 4-diphosphate + H2O + NAD+  (cytosol)
   Genes: k141_134_62
   MetaNetX MNXR101448

49. 1-hydroxy-2-methyl-2-(E)-butenyl 4-diphosphate reductase (dmpp), EC 1.17.1.2
   1-hydroxy-2-methyl-2-(E)-butenyl 4-diphosphate + H+ + NADH => Dimethylallyl diphosphate + H2O + NAD+  (cytosol)
   Genes: k141_18_3 or k141_274_82
   MetaNetX MNXR97524

50. Dimethylallyltranstransferase, EC 2.5.1.1
   Dimethylallyl diphosphate + Isopentenyl diphosphate => Geranyl diphosphate + Diphosphate  (cytosol)
   Genes: k141_208_26 or k141_77_36
   Rhea 22408, 22409; KEGG R01658; MetaNetX MNXR97512

51. Geranyltranstransferase, EC 2.5.1.10
   Geranyl diphosphate + Isopentenyl diphosphate => Farnesyl diphosphate + Diphosphate  (cytosol)
   Genes: k141_208_26 or k141_33_39 or k141_77_36
   Rhea 19361, 19362; KEGG R02003; MetaNetX MNXR99634

52. Octaprenyl pyrophosphate synthase, EC 2.5.1.90
   Farnesyl diphosphate + 5 Isopentenyl diphosphate => All-trans-Octaprenyl diphosphate + 5 Diphosphate  (cytosol)
   Genes: k141_77_36
   Rhea 27798, 27799; KEGG R09248; MetaNetX MNXR102153

53. Hydroxybenzoate octaprenyltransferase, EC 2.5.1.39
   4-Hydroxybenzoate + All-trans-Octaprenyl diphosphate => 3-Octaprenyl-4-hydroxybenzoate + Diphosphate  (cytosol)
   Genes: k141_230_16
   Rhea 27782, 27783; KEGG R05615; MetaNetX MNXR100566

54. Octaprenyl-hydroxybenzoate decarboxylase, EC 4.1.1.98
   3-Octaprenyl-4-hydroxybenzoate + H+ => 2-Octaprenylphenol + CO2  (cytosol)
   Genes: k141_101_126 or k141_72_85 or k141_86_88 or (k141_101_126 and k141_86_88)
   Rhea 27778, 27779; KEGG R04986; MetaNetX MNXR102201

55. 2-Octaprenylphenol hydroxylase
   2-Octaprenylphenol + 0.5 O2 => 2-Octaprenyl-6-hydroxyphenol  (cytosol)
   Genes: k141_86_82
   MetaNetX MNXR102203

56. 2-Octaprenylphenol hydroxylase (NADPH)
   2-Octaprenylphenol + H+ + NADPH + O2 => 2-Octaprenyl-6-hydroxyphenol + H2O + NADP+  (cytosol)
   Genes: k141_121_20

57. Undecaprenyl diphosphate synthase, EC 2.5.1.31
   Farnesyl diphosphate + 8 Isopentenyl diphosphate + H+ => 8 Diphosphate + Undecaprenyl diphosphate  (cytosol)
   Genes: k141_33_39 or (k141_33_39 and k141_77_36)
   MetaNetX MNXR105043

58. Isopentenyl-diphosphate D-isomerase, EC 5.3.3.2
   Isopentenyl diphosphate <=> Dimethylallyl diphosphate  (cytosol)
   Genes: k141_121_36 or k141_265_58
   Rhea 23284, 23285; KEGG R01123; MetaNetX MNXR100796

59. 1-hydroxy-2-methyl-2-(E)-butenyl 4-diphosphate reductase (ipdp), EC 1.17.1.2
   1-hydroxy-2-methyl-2-(E)-butenyl 4-diphosphate + H+ + NADH => H2O + Isopentenyl diphosphate + NAD+  (cytosol)
   Genes: k141_18_3 or k141_274_82
   MetaNetX MNXR100874

60. Pyridoxine 5'-phosphate synthase
   1-deoxy-D-xylulose 5-phosphate + NAD+ + O-Phospho-4-hydroxy-L-threonine => CO2 + 2 H2O + H+ + NADH + Pyridoxine 5'-phosphate + Phosphate  (cytosol)
   Genes: k141_274_57 or (k141_273_45 and k141_274_57)
   MetaNetX MNXR102439

61. Pyridoxine 5'-phosphate oxidase, EC 1.4.3.5
   O2 + Pyridoxine 5'-phosphate => Hydrogen peroxide + Pyridoxal 5'-phosphate  (cytosol)
   Genes: k141_222_58
   Rhea 15149, 15150; KEGG R00278; MetaNetX MNXR102438

62. D-alanine transaminase
   D-Alanine + Pyridoxal 5'-phosphate => Pyridoxamine 5'-phosphate + Pyruvate  (cytosol)
   Genes: k141_100_127 or k141_273_32 or (k141_100_127 and k141_273_32)
   Rhea 28562, 28563; KEGG R01147; MetaNetX MNXR95697

63. Pyridoxamine 5'-phosphate oxidase, EC 1.4.3.5
   H2O + O2 + Pyridoxamine 5'-phosphate => Hydrogen peroxide + Ammonium + Pyridoxal 5'-phosphate  (cytosol)
   Genes: k141_222_58
   Rhea 15817, 15818; KEGG R00277; MetaNetX MNXR103355

64. Alanine transaminase
   L-Alanine + Pyridoxal 5'-phosphate => Pyridoxamine 5'-phosphate + Pyruvate  (cytosol)
   Genes: k141_100_127 or k141_273_32 or (k141_100_127 and k141_273_32)
   Rhea 30023, 30024; MetaNetX MNXR95699

65. Pyridoxal 5-phosphate phosphatase, EC 3.1.3.74
   H2O + Pyridoxal 5'-phosphate => Phosphate + Pyridoxal  (cytosol)
   Genes: k141_100_17 or k141_233_15 or k141_250_29 or k141_86_58
   Rhea 20533, 20534; KEGG R00173; MetaNetX MNXR103368

66. Pyridoxal kinase, EC 2.7.1.35
   ATP + Pyridoxal => ADP + H+ + Pyridoxal 5'-phosphate  (cytosol)
   Genes: k141_222_60 or k141_276_15
   Rhea 10224, 10225; KEGG R00174; MetaNetX MNXR103361

67. Pyridoxine 5-phosphate phosphatase, EC 3.1.3.74
   H2O + Pyridoxine 5'-phosphate => Phosphate + Pyridoxine  (cytosol)
   Genes: k141_100_17
   Rhea 25112, 25113; KEGG R01911; MetaNetX MNXR102440

68. Pyridoxine kinase, EC 2.7.1.35
   ATP + Pyridoxine => ADP + H+ + Pyridoxine 5'-phosphate  (cytosol)
   Genes: k141_222_60 or k141_276_15
   Rhea 25108, 25109; KEGG R01909; MetaNetX MNXR103362

69. Thiazole phosphate synthesis
   ATP + L-Cysteine + 1-deoxy-D-xylulose 5-phosphate + L-Tyrosine => 4-Hydroxy-benzyl alcohol + 4-Methyl-5-(2-phosphoethyl)-thiazole + L-Alanine + AMP + CO2 + H2O + H+ + Diphosphate  (cytosol)
   Genes: k141_100_80 or k141_149_11 or k141_208_30 or k141_222_16 or k141_273_9 or (k141_100_80 and k141_222_16) or (k141_100_80 and k141_273_9) or (k141_149_13 and k141_208_24) or (k141_149_13 and k141_222_16) or (k141_149_13 and k141_273_9) or (k141_149_11 and k141_208_24 and k141_273_9) or (k141_149_10 and k141_149_11 and k141_149_13 and k141_208_23 and k141_208_24) or (k141_149_10 and k141_149_11 and k141_149_13 and k141_208_24 and k141_273_9) or (k141_149_10 and k141_149_11 and k141_149_12 and k141_149_13 and k141_208_24 and k141_273_9)
   MetaNetX MNXR104858

70. Thiamine-phosphate diphosphorylase, EC 2.5.1.3
   2-Methyl-4-amino-5-hydroxymethylpyrimidine diphosphate + 4-Methyl-5-(2-phosphoethyl)-thiazole + H+ => Diphosphate + Thiamin monophosphate  (cytosol)
   Genes: k141_149_14 or k141_251_6
   Rhea 22328, 22329; KEGG R03223; MetaNetX MNXR104908

71. Thiamine-phosphate kinase, EC 2.7.4.16
   ATP + Thiamin monophosphate => ADP + Thiamine diphosphate  (cytosol)
   Genes: k141_208_24 or k141_208_30
   Rhea 15913, 15914; KEGG R00617; MetaNetX MNXR104907

72. Thiamin pyrophosphatase, EC 3.6.1.-, 3.6.1.15
   H2O + Thiamine diphosphate => H+ + Phosphate + Thiamin monophosphate  (cytosol)
   Genes: k141_209_10 or k141_21_27
   Rhea 27998, 27999; KEGG R00615; MetaNetX MNXR104756

73. 8-amino-7-oxononanoate synthase, EC 2.3.1.47
   L-Alanine + H+ + Pimeloyl-CoA <=> 8-Amino-7-oxononanoate + CO2 + CoA  (cytosol)
   Genes: k141_100_28 or k141_265_46 or (k141_100_28 and k141_265_46)
   Rhea 20712, 20713; KEGG R03210; MetaNetX MNXR95854

74. Adenosylmethionine-8-amino-7-oxononanoate transaminase, EC 2.6.1.62
   8-Amino-7-oxononanoate + S-Adenosyl-L-methionine <=> S-Adenosyl-4-methylthio-2-oxobutanoate + 7,8-Diaminononanoate  (cytosol)
   Genes: k141_100_26
   Rhea 16861, 16862; KEGG R03231; MetaNetX MNXR95806

75. Dethiobiotin synthase, EC 6.3.3.3
   ATP + CO2 + 7,8-Diaminononanoate => ADP + Dethiobiotin + 3 H+ + Phosphate  (cytosol)
   Genes: k141_100_30 or k141_133_19
   Rhea 15805, 15806; KEGG R03182; MetaNetX MNXR97180

76. Biotin synthase (ala-L producing)
   L-Cysteine + Dethiobiotin <=> L-Alanine + Biotin + 2 H+  (cytosol)
   Genes: k141_100_27
   MetaNetX MNXR96341

77. Biotin synthase, EC 2.8.1.6
   Dethiobiotin + 2 Sulfur <=> Biotin + Hydrogen sulfide  (cytosol)
   Genes: k141_100_27
   MetaNetX MNXR138148

78. Biotin synthase, EC 2.8.1.6
   S-Adenosyl-L-methionine + Dethiobiotin + Sulfur => Biotin + 5'-Deoxyadenosine + H+ + L-Methionine  (cytosol)
   Genes: k141_100_27
   MetaNetX MNXR138149

79. DTBTST
   2 S-Adenosyl-L-methionine + Dethiobiotin + Sulfur => Biotin + 2 5'-Deoxyadenosine + 2 L-Methionine  (cytosol)
   Genes: k141_100_27

80. 2-succinyl-5-enolpyruvyl-6-hydroxy-3-cyclohexene-1-carboxylate synthase, EC 2.2.1.9
   2-Oxoglutarate + H+ + Isochorismate => 2-succinyl-5-enolpyruvyl-6-hydroxy-3-cyclohexene-1-carboxylate + CO2  (cytosol)
   Genes: k141_101_80
   Rhea 25593, 25594; KEGG R08165; MetaNetX MNXR104329

81. 2-succinyl-6-hydroxy-2,4-cyclohexadiene 1-carboxylate synthase, EC 4.2.99.20
   2-succinyl-5-enolpyruvyl-6-hydroxy-3-cyclohexene-1-carboxylate => 2-Succinyl-6-hydroxy-2,4-cyclohexadiene-1-carboxylate + Pyruvate  (cytosol)
   Genes: k141_101_79 or k141_101_80
   Rhea 25597, 25598; KEGG R08166; MetaNetX MNXR111742

82. 4-Hydroxy-L-threonine synthase, EC 4.2.3.1
   H2O + O-Phospho-4-hydroxy-L-threonine => 4-Hydroxy-L-threonine + Phosphate  (cytosol)
   Genes: k141_137_6
   Rhea 30659, 30660; KEGG R05086; MetaNetX MNXR95024

83. 4-Hydroxy-L-threonine kinase, EC 2.7.1
   4-Hydroxy-L-threonine + ATP => ADP + H+ + O-Phospho-4-hydroxy-L-threonine  (cytosol)
   Genes: k141_137_7
   Rhea 28787, 28788; MetaNetX MNXR95023

84. 4-amino-4-deoxychorismate synthase, EC 2.6.1.85
   Chorismate + L-Glutamine => 4-amino-4-deoxychorismate + L-Glutamate  (cytosol)
   Genes: k141_105_120 or k141_195_23 or (k141_105_120 and k141_195_23)
   Rhea 11672, 11673; KEGG R01716; MetaNetX MNXR95440

85. 4-aminobenzoate synthase, EC 4.1.3.38
   4-amino-4-deoxychorismate => 4-Aminobenzoate + H+ + Pyruvate  (cytosol)
   Genes: k141_105_120 or k141_195_23 or k141_209_48 or k141_209_49 or k141_230_15
   Rhea 16201, 16202; KEGG R05553; MetaNetX MNXR95436

86. Adenosyl cobinamide kinase, EC 2.7.1.156
   Adenosyl cobinamide + ATP => Adenosyl cobinamide phosphate + ADP + H+  (cytosol)
   Genes: k141_15_2 or k141_209_39
   KEGG R05221; MetaNetX MNXR95465

87. 4-amino-2-methyl-5-phosphomethylpyrimidine synthetase
   5-amino-1-(5-phospho-D-ribosyl)imidazole + H2O + NAD+ => 4-Amino-2-methyl-5-phosphomethylpyrimidine + 2 Formate + 3 H+ + NADH  (cytosol)
   Genes: k141_149_15
   MetaNetX MNXR142626

88. Phosphomethylpyrimidine kinase, EC 2.7.4.7
   4-Amino-2-methyl-5-phosphomethylpyrimidine + ATP => 2-Methyl-4-amino-5-hydroxymethylpyrimidine diphosphate + ADP  (cytosol)
   Genes: k141_251_6
   MetaNetX MNXR143305

89. 2-Methyl-4-amino-5-hydroxymethylpyrimidine diphosphatase
   2-Methyl-4-amino-5-hydroxymethylpyrimidine diphosphate + H2O => 4-Amino-2-methyl-5-phosphomethylpyrimidine + H+ + Phosphate  (cytosol)
   Genes: k141_209_10 or k141_233_15
   MetaNetX MNXR142616

90. Aspartate 1-decarboxylase, EC 4.1.1.11, 4.1.1.15
   L-Aspartate + H+ => Beta-Alanine + CO2  (cytosol)
   Genes: k141_148_5 or k141_161_1 or k141_263_6
   Rhea 19497, 19498; KEGG R00489; MetaNetX MNXR96077

91. Pantothenate synthase, EC 6.3.2.1
   Beta-Alanine + ATP + (R)-Pantoate => AMP + H+ + (R)-Pantothenate + Diphosphate  (cytosol)
   Genes: k141_263_3
   Rhea 10912, 10913; KEGG R02473; MetaNetX MNXR102345

92. Pantothenate kinase, EC 2.7.1.33
   ATP + (R)-Pantothenate => D-4'-Phosphopantothenate + ADP + H+  (cytosol)
   Genes: k141_26_3
   Rhea 16373, 16374; KEGG R03018; MetaNetX MNXR103050

93. Phosphopantothenate-cysteine ligase, EC 6.3.2.5
   D-4'-Phosphopantothenate + CTP + L-Cysteine => N-((R)-4-Phosphopantothenoyl)-L-cysteine + CMP + H+ + Diphosphate  (cytosol)
   Genes: k141_265_27
   Rhea 19397, 19398; KEGG R04231; MetaNetX MNXR103119

94. Phosphopantothenoylcysteine decarboxylase, EC 4.1.1.36
   N-((R)-4-Phosphopantothenoyl)-L-cysteine + H+ => CO2 + Pantetheine 4'-phosphate  (cytosol)
   Genes: k141_265_27
   Rhea 16793, 16794; KEGG R03269; MetaNetX MNXR103098

95. Pantetheine-phosphate adenylyltransferase, EC 2.7.7.3
   ATP + H+ + Pantetheine 4'-phosphate => Dephospho-CoA + Diphosphate  (cytosol)
   Genes: k141_265_32
   Rhea 19801, 19802; KEGG R03035; MetaNetX MNXR95892

96. Dephospho-CoA kinase, EC 2.7.1.24
   ATP + Dephospho-CoA => ADP + CoA + H+  (cytosol)
   Genes: k141_274_10
   Rhea 18245, 18246; KEGG R00130; MetaNetX MNXR97762

97. L-aspartate oxidase
   L-Aspartate + Ubiquinone-8 => H+ + Iminoaspartate + Ubiquinol-8  (cytosol)
   Genes: k141_273_55
   Rhea 28683, 28684; MetaNetX MNXR96091

98. L-aspartate oxidase, EC 1.5.99
   L-Aspartate + Fumarate => H+ + Iminoaspartate + Succinate  (cytosol)
   Genes: k141_273_55
   Rhea 30043, 30044; MetaNetX MNXR96093

99. L-aspartate oxidase, EC 1.4.3.16
   L-Aspartate + O2 => Hydrogen peroxide + H+ + Iminoaspartate  (cytosol)
   Genes: k141_273_55
   Rhea 25876, 25877; KEGG R00481; MetaNetX MNXR96094

100. 6-carboxyhexanoate-CoA ligase, EC 6.2.1.14
   ATP + CoA + Pimelate => AMP + Pimeloyl-CoA + Diphosphate  (cytosol)
   Rhea 14781, 14782; KEGG R03209; MetaNetX MNXR96667

101. Chorismate pyruvate lyase, EC 4.1.3.40
   Chorismate => 4-Hydroxybenzoate + Pyruvate  (cytosol)
   Genes: k141_209_49 or k141_230_15
   Rhea 16505, 16506; KEGG R01302; MetaNetX MNXR96711

102. Cob I yrinate a c diamide adenosyltransferase 1
   ATP + Cob-I-yrinate-a-c-diamide + H+ <=> Adenosyl-cobyrinate-a-c-diamide + Inorganic triphosphate  (cytosol)
   Genes: k141_110_8 or k141_260_14
   MetaNetX MNXR96816

103. Cob I yrinate a c diamide adenosyltransferase 2
   ATP + Cob-I-yrinate-a-c-diamide + H2O => Adenosyl-cobyrinate-a-c-diamide + Phosphate + Diphosphate  (cytosol)
   Genes: k141_276_46
   MetaNetX MNXR96817

104. 3,4-Dihydroxy-2-butanone-4-phosphate synthase, EC 4.1.99.12
   D-Ribulose 5-phosphate => 3,4-dihydroxy-2-butanone 4-phosphate + Formate  (cytosol)
   Genes: k141_260_23 or k141_65_32
   KEGG R07281; MetaNetX MNXR97178

105. Riboflavin synthase, EC 2.5.1.78, 2.5.1.9
   4-(1-D-Ribitylamino)-5-aminouracil + 3,4-dihydroxy-2-butanone 4-phosphate => 6,7-Dimethyl-8-(1-D-ribityl)lumazine + 2 H2O + Phosphate  (cytosol)
   Genes: k141_208_32 or k141_222_32 or (k141_208_32 and k141_222_32)
   KEGG R04457; MetaNetX MNXR97501

106. Riboflavin synthase, EC 2.5.1.9
   2 6,7-Dimethyl-8-(1-D-ribityl)lumazine => 4-(1-D-Ribitylamino)-5-aminouracil + Riboflavin C17H20N4O6  (cytosol)
   Genes: k141_208_32 or k141_222_32 or (k141_208_32 and k141_222_32)
   Rhea 20772, 20773; KEGG R00066; MetaNetX MNXR103430

107. Flavin reductase, EC 1.5.1.30, 1.5.1.41
   H+ + NADPH + Riboflavin C17H20N4O6 => NADP+ + Reduced riboflavin  (cytosol)
   Genes: k141_86_89 or (k141_72_110 and k141_72_111)
   Rhea 19377, 19378; KEGG R05707; MetaNetX MNXR99601

108. Flavin reductase (NAD), EC 1.5.1.36, 1.5.1.41
   H+ + NADH + Riboflavin C17H20N4O6 => NAD+ + Reduced riboflavin  (cytosol)
   Genes: k141_86_89
   Rhea 31455, 31456; KEGG R09750; MetaNetX MNXR99602

109. Riboflavin kinase, EC 2.7.1.26
   ATP + Riboflavin C17H20N4O6 => ADP + FMN C17H19N4O9P + H+  (cytosol)
   Genes: k141_274_86
   Rhea 14357, 14358; KEGG R00549; MetaNetX MNXR103429

110. FMN adenylyltransferase, EC 2.7.7.2
   ATP + FMN C17H19N4O9P + H+ => FAD + Diphosphate  (cytosol)
   Genes: k141_274_86
   Rhea 17237, 17238; KEGG R00161; MetaNetX MNXR95501

111. FMN reductase, EC 1.5.1.-, 1.5.1.36, 1.5.1.39, 1.5.1.41, 1.5.1.42
   FMN C17H19N4O9P + H+ + NADH => Reduced FMN + NAD+  (cytosol)
   Genes: k141_18_29 or k141_5_26 or k141_86_89
   Rhea 21620, 21621; KEGG R05705; MetaNetX MNXR99607

112. FMN reductase, EC 1.5.1.-, 1.5.1.38, 1.5.1.39
   FMN C17H19N4O9P + H+ + NADPH => Reduced FMN + NADP+  (cytosol)
   Genes: k141_18_29 or k141_86_89 or (k141_72_110 and k141_72_111)
   Rhea 21624, 21625; KEGG R05706; MetaNetX MNXR99597

113. 2 3 dihydroxybenzoylserine hydrolase
   2,3-dihydroxybenzoylserine + H2O => 2,3-Dihydroxybenzoate + L-Serine  (cytosol)
   MetaNetX MNXR97370

114. 2,3-dihydro-2,3-dihydroxybenzoate dehydrogenase, EC 1.3.1.28
   2,3-Dihydro-2,3-dihydroxybenzoate + NAD+ <=> 2,3-Dihydroxybenzoate + H+ + NADH  (cytosol)
   Genes: k141_188_32 or k141_209_52
   Rhea 23824, 23825; KEGG R01505; MetaNetX MNXR97368

115. 2,3-dihydroxybenzoate adenylate synthase, EC 2.7.7.58
   2,3-Dihydroxybenzoate + ATP + H+ => (2,3-Dihydroxybenzoyl)adenylate + Diphosphate  (cytosol)
   Genes: k141_188_34
   Rhea 20229, 20230; KEGG R01504; MetaNetX MNXR97369

116. Enterochelin synthase
   3 (2,3-Dihydroxybenzoyl)adenylate + 3 L-seryl-AMP => 6 AMP + Enterochelin + 10 H+  (cytosol)
   Genes: k141_188_46
   Rhea 28566, 28567; MetaNetX MNXR97933

117. (L-seryl)adenylate synthase
   ATP + H+ + L-Serine <=> Diphosphate + L-seryl-AMP  (cytosol)
   Genes: k141_188_42
   Rhea 28570, 28571; MetaNetX MNXR104332

118. Dihydromonapterin reductase
   Dihydromonapterin + H+ + NADPH => NADP+ + Tetrahydromonapterin  (cytosol)
   Genes: k141_133_6
   MetaNetX MNXR97405

119. 1-Deoxy-D-xylulose kinase, EC 2.7.1
   ATP + 1-deoxy-D-xylulose => ADP + 1-deoxy-D-xylulose 5-phosphate + H+  (cytosol)
   Genes: k141_12_30
   Rhea 27990, 27991; MetaNetX MNXR97832

120. Erythrose 4-phosphate dehydrogenase, EC 1.2.1.72
   D-Erythrose 4-phosphate + H2O + NAD+ <=> 4-Phospho-D-erythronate + 2 H+ + NADH  (cytosol)
   Genes: k141_105_88 or k141_193_5
   Rhea 12056, 12057; KEGG R01825; MetaNetX MNXR97842

121. Erythronate 4-phosphate (4per) dehydrogenase, EC 1.1.1.290
   4-Phospho-D-erythronate + NAD+ <=> H+ + NADH + 2-Oxo-3-hydroxy-4-phosphobutanoate  (cytosol)
   Genes: k141_101_135 or k141_121_14
   Rhea 18829, 18830; KEGG R04210; MetaNetX MNXR102495

122. FAD reductase, EC 1.5.1.36, 1.5.1.37, 1.5.1.45
   FAD + H+ + NADH => FADH2 + NAD+  (cytosol)
   Genes: k141_86_89
   Rhea 30147, 30148; KEGG R09748; MetaNetX MNXR99215

123. FAD reductase, EC 1.5.1.30, 1.5.1.45
   FAD + H+ + NADPH => FADH2 + NADP+  (cytosol)
   Genes: k141_72_110 and k141_72_111
   Rhea 30151, 30152; KEGG R09520; MetaNetX MNXR99216

124. GDP diphosphokinase, EC 2.7.6.5
   ATP + GDP => AMP + H+ + Guanosine 3',5'-bis(diphosphate)  (cytosol)
   Genes: k141_265_15 or k141_272_92
   Rhea 28098, 28099; MetaNetX MNXR100088

125. Guanosine-3',5'-bis(diphosphate) 3'-diphosphatase, EC 3.1.7.2
   H2O + Guanosine 3',5'-bis(diphosphate) => GDP + Diphosphate  (cytosol)
   Genes: k141_265_15 or k141_272_95
   Rhea 14253, 14254; KEGG R00336; MetaNetX MNXR103109

126. Glutathione hydralase (periplasmic), EC 3.4.19.13
   Reduced glutathione + H2O => Cys Gly + L-Glutamate  (periplasm)
   Genes: k141_195_105
   Rhea 28807, 28808; KEGG R00494; MetaNetX MNXR100136

127. GTP cyclohydrolase I, EC 3.5.4.16
   GTP + H2O => 2-Amino-4-hydroxy-6-(erythro-1,2,3-trihydroxypropyl)dihydropteridine triphosphate + Formate + H+  (cytosol)
   Genes: k141_190_20 or k141_33_9
   Rhea 17473, 17474; KEGG R00424; MetaNetX MNXR100453

128. Dihydroneopterin triphosphate pyrophosphatase, EC 3.6.1.67
   2-Amino-4-hydroxy-6-(erythro-1,2,3-trihydroxypropyl)dihydropteridine triphosphate + H2O => Dihydroneopterin monophosphate + H+ + Diphosphate  (cytosol)
   Genes: k141_105_174 or k141_105_69 or k141_247_33 or k141_272_44 or k141_274_13 or k141_86_54
   Rhea 25302, 25303; KEGG R04638; MetaNetX MNXR97680

129. Dihydroneopterin monophosphate dephosphorylase, EC 3.6.1.-
   Dihydroneopterin monophosphate + H2O => Dihydroneopterin + Phosphate  (cytosol)
   Genes: k141_105_174 or k141_238_35 or k141_247_33 or k141_272_44 or k141_86_54
   Rhea 25306, 25307; KEGG R04621; MetaNetX MNXR126238

130. Dihydroneopterin aldolase reversible, EC 4.1.2.25
   Dihydroneopterin <=> 6-hydroxymethyl dihydropterin + Glycolaldehyde  (cytosol)
   Genes: k141_5_52 or k141_65_21
   Rhea 10540, 10541; KEGG R03504; MetaNetX MNXR125603

131. 6-hydroxymethyl-dihydropterin pyrophosphokinase, EC 2.7.6.3
   6-hydroxymethyl dihydropterin + ATP => 6-hydroxymethyl-dihydropterin pyrophosphate + AMP + H+  (cytosol)
   Genes: k141_33_9 or k141_77_46
   Rhea 11412, 11413; KEGG R03503; MetaNetX MNXR100694

132. GTP cyclohydrolase II (25drapp), EC 3.5.4.25
   GTP + 3 H2O => 2,5-Diamino-6-(ribosylamino)-4-(3H)-pyrimidinone 5'-phosphate + Formate + 2 H+ + Diphosphate  (cytosol)
   Genes: k141_260_23 or k141_65_32
   Rhea 23704, 23705; KEGG R00425; MetaNetX MNXR100455

133. Diaminohydroxyphosphoribosylaminopryrimidine deaminase (25drapp), EC 3.5.4.26
   2,5-Diamino-6-(ribosylamino)-4-(3H)-pyrimidinone 5'-phosphate + H2O + H+ => 5-Amino-6-(5'-phosphoribosylamino)uracil + Ammonium  (cytosol)
   Genes: k141_208_33
   Rhea 21868, 21869; KEGG R03459; MetaNetX MNXR97435

134. 5-amino-6-(5-phosphoribosylamino)uracil reductase, EC 1.1.1.193
   5-Amino-6-(5'-phosphoribosylamino)uracil + H+ + NADPH => 5-Amino-6-(5'-phosphoribitylamino)uracil + NADP+  (cytosol)
   Genes: k141_208_33
   Rhea 17845, 17846; KEGG R03458; MetaNetX MNXR95898

135. Pyrimidine phosphatase, EC 3.1.3.-, 3.1.3.104
   5-Amino-6-(5'-phosphoribitylamino)uracil + H2O => 4-(1-D-Ribitylamino)-5-aminouracil + Phosphate  (cytosol)
   Genes: k141_100_100 or k141_208_32 or k141_47_12 or k141_86_46
   Rhea 25197, 25198; KEGG R07280; MetaNetX MNXR96145

136. GTP diphosphokinase, EC 2.7.6.5
   ATP + GTP => AMP + Guanosine 3'-diphosphate 5'-triphosphate + H+  (cytosol)
   Genes: k141_265_15 or k141_272_92
   Rhea 22088, 22089; KEGG R00429; MetaNetX MNXR100457

137. Guanosine 3'-diphosphate 5'-triphosphate 3'-diphosphatase, EC 3.1.7.2
   Guanosine 3'-diphosphate 5'-triphosphate + H2O => GTP + Diphosphate  (cytosol)
   Genes: k141_265_15 or k141_272_95
   Rhea 33055, 33056; MetaNetX MNXR100094

138. Guanosine-5'-triphosphate,3'-diphosphate diphosphatase, EC 3.6.1.11, 3.6.1.40
   Guanosine 3'-diphosphate 5'-triphosphate + H2O => H+ + Phosphate + Guanosine 3',5'-bis(diphosphate)  (cytosol)
   Genes: k141_134_45 or k141_86_14
   Rhea 13073, 13074; KEGG R03409; MetaNetX MNXR100099

139. Hydroxyethylthiazole kinase, EC 2.7.1.50
   4-Methyl-5-(2-hydroxyethyl)-thiazole + ATP => 4-Methyl-5-(2-phosphoethyl)-thiazole + ADP + H+  (cytosol)
   Genes: k141_208_23 or k141_251_7
   Rhea 24212, 24213; KEGG R04448; MetaNetX MNXR100611

140. Hydroxymethylpyrimidine kinase (ATP), EC 2.7.1.49
   4-Amino-5-hydroxymethyl-2-methylpyrimidine + ATP => 4-Amino-2-methyl-5-phosphomethylpyrimidine + ADP + H+  (cytosol)
   Genes: k141_222_60 or k141_251_6 or k141_276_10 or k141_276_15
   MetaNetX MNXR143164

141. Isochorismate synthase, EC 5.4.4.2
   Chorismate <=> Isochorismate  (cytosol)
   Genes: k141_101_81 or k141_188_35
   Rhea 18985, 18986; KEGG R01717; MetaNetX MNXR100784

142. Isochorismatase, EC 3.3.2.1
   H2O + Isochorismate => 2,3-Dihydro-2,3-dihydroxybenzoate + Pyruvate  (cytosol)
   Genes: k141_188_33
   Rhea 11112, 11113; KEGG R03037; MetaNetX MNXR100785

143. Lipoate-ATP adenylate transferase, EC 2.7.7.63, 6.3.1.20
   ATP + Lipoate + H+ => Lipoyl-AMP + Diphosphate  (cytosol)
   Genes: k141_137_26
   Rhea 12913, 12914; KEGG R07770; MetaNetX MNXR101081

144. Lipoyl-adenylate protein ligase
   Lipoyl-AMP => AMP + Lipoate (protein bound)  (cytosol)
   Genes: k141_137_26
   MetaNetX MNXR101080

145. 3-methyl-2-oxobutanoate hydroxymethyltransferase, EC 2.1.2.11
   3-Methyl-2-oxobutanoate + H2O + 5,10-Methylenetetrahydrofolate => 2-Dehydropantoate + 5,6,7,8-Tetrahydrofolate  (cytosol)
   Genes: k141_263_2
   Rhea 11824, 11825; KEGG R01226; MetaNetX MNXR101702

146. 2-dehydropantoate 2-reductase, EC 1.1.1.169
   2-Dehydropantoate + H+ + NADPH => NADP+ + (R)-Pantoate  (cytosol)
   Genes: k141_208_22 or k141_86_10
   Rhea 16233, 16234; KEGG R02472; MetaNetX MNXR97779

147. NAD diphosphatase, EC 3.6.1.22, 3.6.1.9
   H2O + NAD+ => AMP + 2 H+ + NMN  (cytosol)
   Genes: k141_149_17 or k141_276_8
   Rhea 11800, 11801; KEGG R00103; MetaNetX MNXR101861

148. Nicotinamide-nucleotide adenylyltransferase, EC 2.7.7.1, 2.7.7.18
   ATP + H+ + NMN => NAD+ + Diphosphate  (cytosol)
   Genes: k141_137_22 or k141_250_10
   Rhea 21360, 21361; KEGG R00137; MetaNetX MNXR95841

149. Nicotinamide-nucleotide amidase, EC 3.5.1.42
   H2O + NMN => Ammonium + Nicotinate D-ribonucleotide  (cytosol)
   Genes: k141_72_39
   Rhea 12400, 12401; KEGG R02322; MetaNetX MNXR101969

150. NMN nucleosidase, EC 3.2.2.14
   H2O + NMN => H+ + Nicotinamide + Alpha-D-Ribose 5-phosphate  (cytosol)
   Genes: k141_250_15
   MetaNetX MNXR101971

151. Nicotinamidase, EC 3.5.1.19
   H2O + Nicotinamide => Nicotinate + Ammonium  (cytosol)
   Genes: k141_105_77 or k141_86_69
   Rhea 14545, 14546; KEGG R01268; MetaNetX MNXR101977

152. Nicotinic acid mononucleotide pyrophosphorylase, EC 6.3.4.21
   ATP + H2O + Nicotinate + 5-Phospho-alpha-D-ribose 1-diphosphate => ADP + Nicotinate D-ribonucleotide + Phosphate + Diphosphate  (cytosol)
   Genes: k141_18_23
   Rhea 36163, 36164; KEGG R01724; MetaNetX MNXR101909

153. NAD kinase, EC 2.7.1.23
   ATP + NAD+ => ADP + H+ + NADP+  (cytosol)
   Genes: k141_85_57
   Rhea 18629, 18630; KEGG R00104; MetaNetX MNXR101882

154. NAD nucleosidase, EC 3.2.2.5, 3.2.2.6, 3.5.1.-
   H2O + NAD+ => ADPribose + H+ + Nicotinamide  (cytosol)
   Rhea 16301, 16302; KEGG R00102; MetaNetX MNXR101888

155. NAD synthase (nh3), EC 6.3.1.5, 6.3.5.1
   ATP + Deamino-NAD+ + Ammonium => AMP + H+ + NAD+ + Diphosphate  (cytosol)
   Genes: k141_105_49
   Rhea 21188, 21189; KEGG R00189; MetaNetX MNXR101897

156. Nmn hydrolysis, EC 3.1.3.-, 3.1.3.5
   H2O + NMN => Phosphate + N Ribosylnicotinamide  (extracellular space)
   Genes: k141_72_112
   Rhea 30815, 30816; KEGG R02323; MetaNetX MNXR101970

157. Pyridoxamine kinase, EC 2.7.1.35
   ATP + Pyridoxamine => ADP + H+ + Pyridoxamine 5'-phosphate  (cytosol)
   Genes: k141_222_60 or k141_276_15
   Rhea 25104, 25105; KEGG R02493; MetaNetX MNXR103357

158. Ribosylnicotinamide kinase, EC 2.7.1.22
   ATP + N Ribosylnicotinamide => ADP + H+ + NMN  (cytosol)
   Genes: k141_137_22
   Rhea 14017, 14018; KEGG R02324; MetaNetX MNXR104069

159. L threonine phosphate decarboxylase, EC 4.1.1.81
   H+ + L-Threonine O-3-phosphate => D-1-Aminopropan-2-ol O-phosphate + CO2  (cytosol)
   Genes: k141_180_70
   Rhea 11492, 11493; KEGG R06530; MetaNetX MNXR104843

160. Thiamine kinase, EC 2.7.1.89
   ATP + Thiamin => ADP + H+ + Thiamin monophosphate  (cytosol)
   Genes: k141_209_39
   MetaNetX MNXR138875

161. Tyrosine lyase, EC 4.1.99.19
   S-Adenosyl-L-methionine + NADPH + L-Tyrosine => P-Cresol + 5'-Deoxyadenosine + Dehydroglycine + H+ + L-Methionine + NADP+  (cytosol)
   Genes: k141_149_11
   Rhea 26361, 26362; MetaNetX MNXR104993

162. Fe(III) reduction
   FADH2 + 2 Iron (Fe3+) => FAD + 2 Fe2+ + 2 H+  (cytosol)
   Genes: k141_86_89
   Rhea 30155, 30156; MetaNetX MNXR99524

163. Iron-sulfur cluster repair
   [3Fe-4S] damaged iron-sulfur cluster + Fe2+ => [4Fe-4S] iron-sulfur cluster  (cytosol)
   Genes: k141_24_13
   MetaNetX MNXR99587

164. Iron-sulfur cluster damage (nitrous oxide, spontaneous)
   2 [4Fe-4S] iron-sulfur cluster + 2 H+ + 2 Nitric oxide => 2 [3Fe-4S] damaged iron-sulfur cluster + 2 Iron (Fe3+) + H2O + Nitrous oxide  (cytosol)
   Genes: none (spontaneous)
   MetaNetX MNXR99586

Subsystem: Cofactor and Prosthetic Group Biosynthesis